Pathway: Protein processing in endoplasmic reticulum - Halorhabdus sp. SVX81
KEGG pathway hasv04141
Organism: Halorhabdus sp. SVX81 (Prokaryotes > Archaea > Methanobacteriota > Halorhabdus)
The steps and any description are KEGG's general ones. This genome's genes are matched to them by orthology.
Class: Genetic Information Processing > Folding, sorting and degradation

## Genes
- sui2 (SVXHr_1784): translation initiation factor 2 subunit 1 [K03237]
- aglS (SVXHr_0501): dolichyl-diphosphooligosaccharide---protein glycosyltransferase [K07151; EC 2.4.99.18]
- sss1 (SVXHr_0730): protein transport protein SEC61 subunit gamma and related proteins [K07342]
- cdc48 (SVXHr_0966): transitional endoplasmic reticulum ATPase [K13525]
- cdc48-2 (SVXHr_1516): transitional endoplasmic reticulum ATPase [K13525]
- ibpA (SVXHr_0213): HSP20 family protein [K13993]
- ibpA3 (SVXHr_0937): HSP20 family protein [K13993]
- ibpA4 (SVXHr_2001): HSP20 family protein [K13993]
- ibpA5 (SVXHr_2015): HSP20 family protein [K13993]
